Pentose phosphate pathway in Bacillus mycoides CER074
Subsystem of AGORA2 Bacillus mycoides CER074, a genome-scale metabolic model of Bacillus mycoides CER074, version 2.01. It holds 22 reactions and 35 genes.

1. Deoxyribokinase, EC 2.7.1.15
   ATP + 2-deoxy-D-ribose => 2-deoxy-D-ribose 5-phosphate(2-) + ADP + H+  (cytosol)
   Genes: WP_002010585.1 or IEY_RS23960
   Rhea 30874; KEGG R02750; MetaNetX MNXR97781

2. 2-Deoxy-D-ribose-5-phosphate acetaldehyde-lyase, EC 4.1.2.4
   2-deoxy-D-ribose 5-phosphate(2-) <=> Acetaldehyde + Glyceraldehyde 3-phosphate  (cytosol)
   Genes: IEY_RS18170
   MetaNetX MNXR50871

3. Transaldolase, EC 2.2.1.2
   Glyceraldehyde 3-phosphate + Sedoheptulose 7-phosphate <=> D-Erythrose 4-phosphate + D-Fructose 6-phosphate  (cytosol)
   Genes: 1053199.3.2252_41.peg or 1053199.3.4937_41.peg
   KEGG R01827; MetaNetX MNXR104715

4. Sedoheptulose 1,7-bisphosphate D-glyceraldehyde-3-phosphate-lyase, EC 4.1.2.13
   Sedoheptulose 1,7-bisphosphate <=> Dihydroxyacetone phosphate + D-Erythrose 4-phosphate  (cytosol)
   Genes: IEY_RS01190
   MetaNetX MNXR2186

5. Transketolase, EC 2.2.1.1
   D-Erythrose 4-phosphate + D-xylulose 5-phosphate(2-) <=> D-Fructose 6-phosphate + Glyceraldehyde 3-phosphate  (cytosol)
   Genes: 1053199.3.1965_42.peg
   KEGG R01830; MetaNetX MNXR104869

6. D-xylulose-5-phosphate:thiamin diphosphate glycolaldehydetransferase
   H+ + Thiamine diphosphate + D-xylulose 5-phosphate(2-) <=> alpha,beta-Dihydroxyethyl-ThDP + Glyceraldehyde 3-phosphate  (cytosol)
   Genes: WP_002129043.1

7. Transketolase, EC 2.2.1.1
   alpha-D-Ribose 5-phosphate + D-xylulose 5-phosphate(2-) <=> Glyceraldehyde 3-phosphate + Sedoheptulose 7-phosphate  (cytosol)
   Genes: 1053199.3.1965_42.peg
   MetaNetX MNXR104868

8. ATPSedoheptulose 7-phosphate 1-phosphotransferase, EC 2.7.1.11
   ATP + Sedoheptulose 7-phosphate => ADP + H+ + Sedoheptulose 1,7-bisphosphate  (cytosol)
   Genes: IEY_RS04835 or (IEY_RS00310 or WP_002130737.1 or IEY_RS00315)
   MetaNetX MNXR4174

9. 2-Deoxy-D-Ribose 1-Phosphate 1, 5-Phosphomutase Ec:5.4.2.7
   2-Deoxy-D-ribose 1-phosphate <=> 2-deoxy-D-ribose 5-phosphate(2-)  (cytosol)
   Genes: (WP_002131676.1 or IEY_RS07275) or (IEY_RS16290 or WP_002012651.1)
   MetaNetX MNXR4396

10. beta-D-Glucose-6-phosphateNADP+ 1-oxoreductase, EC 1.1.1.49
   beta-D-glucose 6-phosphate + NADP+ <=> 6-phospho-D-glucono-1,5-lactone + H+ + NADPH  (cytosol)
   Genes: 1053199.3.2250_46.peg
   MetaNetX MNXR2456

11. 6-Phosphogluconolactonase, EC 3.1.1.31
   6-phospho-D-glucono-1,5-lactone + H2O => 6-Phospho-D-gluconate + H+  (cytosol)
   Genes: 1053199.3.1881_32.peg or 1053199.3.2254_32.peg
   Rhea 12559; KEGG R02035; MetaNetX MNXR102539

12. Phosphogluconate Dehydrogenase, EC 1.1.1.351, 1.1.1.44
   6-Phospho-D-gluconate + NADP+ => CO2 + NADPH + D-ribulose 5-phosphate(2-)  (cytosol)
   Genes: 1053199.3.2251_18.peg or 1053199.3.3374_18.peg
   Rhea 10119; KEGG R01528; MetaNetX MNXR100389

13. Ribulose 5-Phosphate 3-Epimerase, EC 5.1.3.1
   D-ribulose 5-phosphate(2-) <=> D-xylulose 5-phosphate(2-)  (cytosol)
   Genes: (WP_002128833.1 or IEY_RS08420) or (WP_002011381.1 or IEY_RS21280)
   KEGG R01529; MetaNetX MNXR104083

14. Ribose-5-Phosphate Isomerase, EC 5.3.1.6
   alpha-D-Ribose 5-phosphate <=> D-ribulose 5-phosphate(2-)  (cytosol)
   Genes: 1053199.3.247_40.peg or 1053199.3.2844_39.peg
   MetaNetX MNXR104084

15. glucose 6-phosphate dehydrogenase
   D-Glucose 6-phosphate + NADP+ => 6-phospho-D-glucono-1,5-lactone + H+ + NADPH  (cytosol)
   Genes: 1053199.3.2250_46.peg

16. gluconokinase, EC 2.7.1.12
   ATP + D-gluconate => 6-Phospho-D-gluconate + ADP + H+  (cytosol)
   Genes: (IEY_RS11030 or IEY_RS16415) or (IEY_RS16415 or IEY_RS11030)
   Rhea 19436; KEGG R01737; MetaNetX MNXR100390

17. beta-D-Glucose:NAD+ 1-oxoreductase, EC 1.1.1.47
   beta D-glucose + NAD+ <=> Gluconolactone + H+ + NADH  (cytosol)
   Genes: 1053199.3.1573_16.peg or 1053199.3.843_16.peg
   MetaNetX MNXR14840

18. beta-D-Glucose:NADP+ 1-oxoreductase, EC 1.1.1.47
   beta D-glucose + NADP+ <=> Gluconolactone + H+ + NADPH  (cytosol)
   Genes: 1053199.3.1573_16.peg or 1053199.3.843_16.peg
   MetaNetX MNXR6068

19. Phosphopentomutase, EC 5.4.2.-, 5.4.2.2, 5.4.2.7
   alpha-D-Ribose 1-phosphate <=> alpha-D-Ribose 5-phosphate  (cytosol)
   Genes: (IEY_RS07275 or WP_002131676.1) or (IEY_RS16290 or WP_002012651.1)
   MetaNetX MNXR103115

20. Phosphoribosylpyrophosphate Synthetase, EC 2.7.6.1
   ATP + alpha-D-Ribose 5-phosphate <=> AMP + H+ + 5-Phospho-alpha-D-ribose 1-diphosphate  (cytosol)
   Genes: WP_002091580.1 or IEY_RS00160
   MetaNetX MNXR103215

21. Ribokinase, EC 2.7.1.15
   ATP + D-ribose => ADP + H+ + alpha-D-Ribose 5-phosphate  (cytosol)
   Genes: IEY_RS23960 or WP_002010585.1
   MetaNetX MNXR103431

22. D-Ribulokinase, EC 2.7.1.47
   ATP + D-ribulose => ADP + H+ + D-ribulose 5-phosphate(2-)  (cytosol)
   Genes: WP_002124973.1 or IEY_RS25120

Genes: WP_002010585.1, IEY_RS23960, IEY_RS18170, IEY_RS01190, 1053199.3.2250_46.peg, 1053199.3.2251_18.peg, 1053199.3.3374_18.peg, IEY_RS11030, IEY_RS16415, 1053199.3.1573_16.peg, 1053199.3.843_16.peg, IEY_RS04835, IEY_RS00310, WP_002130737.1, IEY_RS00315, 1053199.3.1881_32.peg, 1053199.3.2254_32.peg, IEY_RS07275, WP_002131676.1, IEY_RS16290, WP_002012651.1, WP_002091580.1, IEY_RS00160, WP_002124973.1, IEY_RS25120, WP_002128833.1, IEY_RS08420, WP_002011381.1, IEY_RS21280, 1053199.3.247_40.peg, 1053199.3.2844_39.peg, 1053199.3.2252_41.peg, 1053199.3.4937_41.peg, WP_002129043.1, 1053199.3.1965_42.peg